Transport in an organism or community that the file does not name
Subsystem of Metabolism of lipids (systemsomicslab/MSLipidMapper), a genome-scale metabolic model of an organism or community that the file does not name. It holds 57 reactions.
The model file names no subsystems; reactions are grouped by the subsystem or pathway that their identifiers have in BiGG, VMH, KEGG or MetaCyc, so a group may be only a fragment of its pathway.

- H+ [cytosol] + 3-ketosphingoid [endoplasmic reticulum membrane] + NADPH [cytosol] => sphingoid base [cytoplasm] + NADP+ [cytosol]. KDSR reduces 3-ketosphingoid (EC 1.1.1.102), no gene assigned.
- acyl-CoA [cytosol] + sphingoid base [cytoplasm] => CoA-SH [cytosol] + DHCE [endoplasmic reticulum membrane] + H+ [cytosol]. Ceramide synthases transfer acyl-CoA onto sphingoid (EC 2.3.1.24), no gene assigned.
- acyl-CoA [cytosol] + 1-acyl LPG [endoplasmic reticulum membrane] => CoA-SH [cytosol] + PG [endoplasmic reticulum membrane]. 1-acyl LPG is acylated to PG by LPGAT (EC 2.3.1.51), no gene assigned.
- ATP [cytosol] + PI [early endosome membrane] => PI3P [early endosome membrane] + ADP [cytosol]. PI is phosphorylated to PI3P by PIK3C2A/3 at the early endosome membrane (EC 2.7.1.137), no gene assigned.
- CHOL [endoplasmic reticulum membrane] => CHOL [plasma membrane]. ARV1 transports CHOL from ER membrane to plasma membrane, no gene assigned.
- acyl-CoA [cytosol] + 1-acyl LPC [endoplasmic reticulum membrane] => CoA-SH [cytosol] + PC [endoplasmic reticulum membrane]. 1-acyl LPC is acylated to PC by LPCAT (EC 2.3.1.51), no gene assigned.
- PC [endoplasmic reticulum membrane] + L-Ser [cytosol] => PS [endoplasmic reticulum membrane] + Cho [cytosol]. PC is converted to PS by PTDSS1, no gene assigned.
- ATP [cytosol] + PI [late endosome membrane] => ADP [cytosol] + PI3P [late endosome membrane]. PI is phosphorylated to PI3P by PIK3C2A/3 at the late endosome membrane (EC 2.7.1.137), no gene assigned.
- 2-acyl LPE [endoplasmic reticulum membrane] + acyl-CoA [cytosol] => CoA-SH [cytosol] + PE [endoplasmic reticulum membrane]. 2-acyl LPE is acylated to PE by LPEAT (EC 2.3.1.52), no gene assigned.
- PE [endoplasmic reticulum membrane] + L-Ser [cytosol] => ETA [cytosol] + PS [endoplasmic reticulum membrane]. PE is converted to PS by PTDSS2, no gene assigned.
- Cho [extracellular region] => Cho [cytosol]. Cho transports from the extracellular space to the cytosol, no gene assigned.
- ATP [cytosol] + PI3P [plasma membrane] => ADP [cytosol] + PI(3,5)P2 [plasma membrane]. PI3P is phosphorylated to PI(3,5)P2 by PIP5K1A/B at the plasma membrane (EC 2.7.1.150), no gene assigned.
- 1-acyl LPE [endoplasmic reticulum membrane] + acyl-CoA [cytosol] => CoA-SH [cytosol] + PE [endoplasmic reticulum membrane]. 1-acyl LPE is acylated to PE by LPEAT (EC 2.3.1.51), no gene assigned.
- Na+ [extracellular region] + LPC (22:6) [extracellular region] => LPC (22:6) [cytosol] + Na+ [cytosol]. MFSD2A transports LPC from extracellular region to plasma membrane, no gene assigned.
- ATP [cytosol] + bile salts [cytosol] + H2O [cytosol] => ADP [cytosol] + H+ [cytosol] + bile salts [extracellular region] + Pi [cytosol]. ABCB11 transports bile salts from cytosol to extracellular region, no gene assigned.
- 1-acyl LPA [cytosol] + acyl-CoA [cytosol] => CoA-SH [cytosol] + PA [endoplasmic reticulum membrane]. 1-acyl LPA is acylated to PA by AGPAT (LPAAT) (EC 2.3.1.51), no gene assigned.
- PA [endoplasmic reticulum membrane] + H2O [cytosol] => DAG [endoplasmic reticulum membrane] + Pi [cytosol]. PA is dephosphorylated to DAG by LPIN (EC 3.1.3.4), no gene assigned.
- DAG [endoplasmic reticulum membrane] + CDP-Cho [cytosol] => CMP [cytosol] + PC [endoplasmic reticulum membrane]. CDP-Cho and DAG are converted to PC by CEPT1 at the ER membrane (EC 2.7.8.2), no gene assigned.
- DAG [endoplasmic reticulum membrane] + CDP-ETA [cytosol] => CMP [cytosol] + PE [endoplasmic reticulum membrane]. CDP-ETA and DAG are converted to PE by CEPT1/EPT1 (EC 2.7.8.1), no gene assigned.
- 2-MAG [endoplasmic reticulum membrane] + DAG [endoplasmic reticulum membrane] => Glycerol [cytosol] + TAG [endoplasmic reticulum membrane]. 2-MAG and DAG are transacylated to TAG by PNPLA2/3, no gene assigned.
- TAG [endoplasmic reticulum membrane] + H2O [cytosol] => LCFA(-) [endoplasmic reticulum membrane] + DAG [endoplasmic reticulum membrane]. TAG is hydrolyzed to DAG by PNPLA2/3 (EC 3.1.1.3), no gene assigned.
- DAG [endoplasmic reticulum membrane] + H2O [cytosol] => LCFA(-) [endoplasmic reticulum membrane] + 2-MAG [endoplasmic reticulum membrane]. DAG is hydrolyzed to 2-MAG by PNPLA2/3 (EC 3.1.1.34), no gene assigned.
- 2 2-MAG [endoplasmic reticulum membrane] => Glycerol [cytosol] + DAG [endoplasmic reticulum membrane]. 2-MAG is transacylated to DAG by PNPLA2/3, no gene assigned.
- acyl-CoA [cytosol] + DAG [endoplasmic reticulum membrane] => CoA-SH [cytosol] + TAG [endoplasmic reticulum membrane]. DAG is acylated to TAG by DGAT1/2 (EC 2.3.1.20), no gene assigned.
- PA [endoplasmic reticulum membrane] + CTP [cytosol] => PPi [cytosol] + CDP-DAG [endoplasmic reticulum membrane]. PA is converted to CDP-DAG by CDS1 (EC 2.7.7.41), no gene assigned.
- Ins [cytosol] + CDP-DAG [endoplasmic reticulum membrane] => CMP [cytosol] + PI [endoplasmic reticulum membrane]. CDP-DAG is converted to PI by CDIPT (EC 2.7.8.11), no gene assigned.
- ATP [cytosol] + PI [plasma membrane] => ADP [cytosol] + PI5P [plasma membrane]. PI is phosphorylated to PI5P by PIP5K1A/B at the plasma membrane, no gene assigned.
- ATP [cytosol] + PI5P [plasma membrane] => ADP [cytosol] + PI(4,5)P2 [plasma membrane]. PI5P is phosphorylated to PI(4,5)P2 by PIP4K2 dimers at the plasma membrane (EC 2.7.1.149), no gene assigned.
- PI(4,5)P2 [plasma membrane] + H2O [cytosol] => Pi [cytosol] + PI4P [plasma membrane]. PI(4,5)P2 is dephosphorylated to PI4P by SYNJ/INPP5[1] at the plasma membrane (EC 3.1.3.36), no gene assigned.
- ATP [cytosol] + PI4P [plasma membrane] => ADP [cytosol] + PI(4,5)P2 [plasma membrane]. PI4P is phosphorylated to PI(4,5)P2 by PIP5K1A-C at the plasma membrane (EC 2.7.1.68), no gene assigned.
- ATP [cytosol] + C18-S1P [cytosol] + H2O [cytosol] => ADP [cytosol] + H+ [cytosol] + Pi [cytosol] + C18-S1P [extracellular region]. ABCC1,ABCG2 transport C18-S1P to extracellular region, no gene assigned.
- acyl-CoA [cytosol] + 1-acyl LPS [endoplasmic reticulum membrane] => CoA-SH [cytosol] + PS [endoplasmic reticulum membrane]. 1-acyl LPS is acylated to PS by LPSAT (EC 2.3.1.51), no gene assigned.
- PC:PITPNB [Golgi membrane] => PC:PITPNB [endoplasmic reticulum membrane]. PC:PITPNB is transported from the Golgi membrane to the ER membrane, no gene assigned.
- ATP [cytosol] + PI [Golgi membrane] => ADP [cytosol] + PI4P [Golgi membrane]. PI is phosphorylated to PI4P by PI4KB at the Golgi membrane (EC 2.7.1.67), no gene assigned.
- PI4P [Golgi membrane] => PI [Golgi membrane] + Pi [cytosol]. PI4P is dephosphorylated to PI by SACM1L at the Golgi membrane, no gene assigned.
- 25OH-CHOL [endoplasmic reticulum membrane] + PI4P [Golgi membrane] => 25OH-CHOL [Golgi membrane] + PI4P [endoplasmic reticulum membrane]. OSBP exchanges 25OH-CHOL with PI4P from ER membrane to Golgi membrane, no gene assigned.
- PI4P [endoplasmic reticulum membrane] + H2O [cytosol] => PI [endoplasmic reticulum membrane] + Pi [cytosol]. PI4P is dephosphorylated to PI by SACM1L at the ER membrane, no gene assigned.
- PA [plasma membrane] + H2O [cytosol] => LCFA(-) [plasma membrane] + 1-acyl LPA [plasma membrane]. DDHD1,2 hydrolyse PA, no gene assigned.
- PI4KB [cytosol] + ARF1/3:GTP [Golgi membrane] => ARF1/3:GTP:PI4KB [Golgi membrane]. PI4KB binds to ARF1/3:GTP at the Golgi membrane, no gene assigned.
- ATP [cytosol] + PI [Golgi membrane] => ADP [cytosol] + PI3P [Golgi membrane]. PI is phosphorylated to PI3P by PIK3C2A/3 at the Golgi membrane (EC 2.7.1.137), no gene assigned.
- H2O [cytosol] + PI3P [Golgi membrane] => PI [Golgi membrane] + Pi [cytosol]. PI3P is dephosphorylated to PI by SACM1L at the Golgi membrane (EC 3.1.3.64), no gene assigned.
- PA [plasma membrane] + PI [endoplasmic reticulum membrane] => PA [endoplasmic reticulum membrane] + PI [plasma membrane]. PITPNM1,2,3 exchange PI for PA, no gene assigned.
- ATP [cytosol] + PI3P [plasma membrane] => ADP [cytosol] + PI(3,4)P2 [plasma membrane]. PI3P is phosphorylated to PI(3,4)P2 by PIP4K2/5K1 at the plasma membrane, no gene assigned.
- ATP [cytosol] + PI(3,4)P2 [plasma membrane] => ADP [cytosol] + PI(3,4,5)P3 [plasma membrane]. PI(3,4)P2 is phosphorylated to PI(3,4,5)P3 by PIP5K1A-C at the plasma membrane, no gene assigned.
- PI(3,4,5)P3 [plasma membrane] + H2O [cytosol] => PI(3,4)P2 [plasma membrane] + Pi [cytosol]. PI(3,4,5)P3 is dephosphorylated to PI(3,4)P2 by INPP5[2] at the plasma membrane (EC 3.1.3.86), no gene assigned.
- PI(4,5)P2, PI(3,4)P2, PI(3,4,5)P3 [early endosome membrane] + H2O [cytosol] => Pi [cytosol] + PI5P, PI3P, PI(3,5)P2 [early endosome membrane]. PI(4,5)P2, PI(3,4)P2 and PI(3,4,5)P3 are dephosphorylated to PI5P, PI3P and PI(3,4)P by INPP5F at the endosome membrane, no gene assigned.
- acyl-CoA [cytosol] + 2-acyl LPC [endoplasmic reticulum membrane] => CoA-SH [cytosol] + PC [endoplasmic reticulum membrane]. 2-acyl LPC is acylated to PC by LPCAT (EC 2.3.1.52), no gene assigned.
- DAG [Golgi membrane] + CDP-Cho [cytosol] => CMP [cytosol] + PC [Golgi membrane]. CDP-Cho and DAG are converted to PC by CHPT1 at the Golgi membrane (EC 2.7.8.2), no gene assigned.
- S1P [cytoplasm] => S1P [extracellular region]. SPNS2,MFSD2B transport S1P from cytosol to extracellular region, no gene assigned.
- CoA-SH [endoplasmic reticulum lumen] + ALA [endoplasmic reticulum lumen] + ATP [endoplasmic reticulum membrane] => PPi [endoplasmic reticulum membrane] + ALA-CoA [endoplasmic reticulum lumen] + adenosine 5'-monophosphate [endoplasmic reticulum membrane]. Activation of alpha-linolenic acid to alpha-linolenoyl-CoA (EC 6.2.1.3), no gene assigned.
- 25OH-CHOL [endoplasmic reticulum membrane] => 25OH-CHOL [plasma membrane]. OSBPs transport 25OH-CHOL from ER membrane to plasma membrane, no gene assigned.
- acyl-CoA [cytosol] + 2-acyl LPG [endoplasmic reticulum membrane] => CoA-SH [cytosol] + PG [endoplasmic reticulum membrane]. 2-acyl LPG is acylated to PG by LPGAT (EC 2.3.1.52), no gene assigned.
- acyl-CoA [cytosol] + 2-acyl LPS [endoplasmic reticulum membrane] => CoA-SH [cytosol] + PS [endoplasmic reticulum membrane]. 2-acyl LPS is acylated to PS by LPSAT (EC 2.3.1.52), no gene assigned.
- PE [endoplasmic reticulum lumen] + C16DH CER [endoplasmic reticulum lumen] => DAG [endoplasmic reticulum membrane] + CPE [endoplasmic reticulum lumen]. SAMD8 transfers phosphatidyl from PE onto C16DH CER (EC 2.7.8.48), no gene assigned.
- PA [mitochondrial inner membrane] + CTP [mitochondrial matrix] => PPi [mitochondrial matrix] + CDP-DAG [mitochondrial inner membrane]. PA is converted to CDP-DAG by CDS2 (EC 2.7.7.41), no gene assigned.
- PI:PITPNB [endoplasmic reticulum membrane] => PI:PITPNB [Golgi membrane]. PI:PITPNB is transported from the ER membrane to the Golgi membrane, no gene assigned.
- CoA-SH [endoplasmic reticulum lumen] + ATP [endoplasmic reticulum membrane] + LINA [endoplasmic reticulum lumen] => PPi [endoplasmic reticulum membrane] + LA-CoA [endoplasmic reticulum lumen] + adenosine 5'-monophosphate [endoplasmic reticulum membrane]. Activation of linoleic acid to linoleoyl-CoA (EC 6.2.1.3), no gene assigned.